One subsystem of Ax_model_Jan_17_2025 (sDiegoMart/coralme), a genome-scale metabolic model of Achromobacter: 8 reactions and 2 genes.

reaction | equation | compartment | EC | gene rule | PMID
NADH hydratase | H2O + NADH → (R)-NADHX | cytosol | - | 222.273.peg.4913 | -
NADHX epimerase | Adenosine 5'-(3-{5-[(2S)-5-carbamoyl-2-hydroxy-3,4-dihydropyridin-1-yl]-5-deoxy-?-D-ribofuranosyl} dihydrogen diphosphate) ⇌ (R)-NADHX | cytosol | - | 222.273.peg.460 | -
NADPH hydratase | H2O + NADPH → (R)-NADPHX | cytosol | - | 222.273.peg.4913 | -
NADPHX epimerase | (R)-NADPHX ⇌ (S)-NADPHX | cytosol | - | 222.273.peg.460 | -
NADPHX dehydratase | ADP + (S)-NADPHX → H+ + Phosphate + NADPH + AMP | cytosol | - | 222.273.peg.460 | -
NADPH hydratase | H2O + NADPH → (S)-NADPHX | cytosol | - | 222.273.peg.4913 | -
NADH hydratase | H2O + NADH → Adenosine 5'-(3-{5-[(2S)-5-carbamoyl-2-hydroxy-3,4-dihydropyridin-1-yl]-5-deoxy-?-D-ribofuranosyl} dihydrogen diphosphate) | cytosol | - | 222.273.peg.4913 | -
NADHX dehydratase | ADP + Adenosine 5'-(3-{5-[(2S)-5-carbamoyl-2-hydroxy-3,4-dihydropyridin-1-yl]-5-deoxy-?-D-ribofuranosyl} dihydrogen diphosphate) → H+ + Phosphate + NADH + AMP | cytosol | - | 222.273.peg.460 | -

Genes: 222.273.peg.460, 222.273.peg.4913

Subsystem: Metabolite Repair